# De Novo Triacylglycerol Biosynthesis TG(20:1(11Z)/16:1(9Z)/18:3(9Z,12Z,15Z)) (SMP0155383)

Organism: Bos taurus
Category: Metabolite Pathway / Metabolic
Propagated by homology from SMP0022703

## Description
A triglyceride (TG, triacylglycerol, TAG, or triacylglyceride) is an ester derived from glycerol and three fatty acids. Triglycerides are the main constituents of body fat in humans and other animals, as well as vegetable fat. They are also present in the blood to enable the bidirectional transference of adipose fat and blood glucose from the liver, and are a major component of human skin oils. (Wikipedia) De novo biosynthesis of triglycerides is also known as the phosphatidic acid pathway, and it is mainly associated with the liver and adipose tissue. All membrane-localized enzymes are coloured dark green in the image. First, dihydroxyacetone phosphate (or glycerone phosphate) from glycolysis is used by the cytosolic enzyme glycerol-3-phosphate dehydrogenase [NAD(+)] to synthesize sn-glycerol 3-phosphate. Second, the mitochondrial outer membrane enzyme glycerol-3-phosphate acyltransferase esterifies an acyl-group to the sn-1 position of sn-glycerol 3-phosphate to form 1-acyl-sn-glycerol 3-phosphate (lysophosphatidic acid or LPA). The next three steps are localized to the endoplasmic reticulum membrane. The enzyme 1-acyl-sn-glycerol-3-phosphate acyltransferase converts LPA into phosphatidic acid (1,2-diacyl-sn-glycerol 3-phosphate) by esterifying an acyl-group to the sn-2 position of the glycerol backbone. Next, magnesium-dependent phosphatidate phosphatase catalyzes the conversion of phosphatidic acid into diacylglycerol. Last, the enzyme diacylglycerol O-acyltransferase synthesizes triacylglycerol from diacylglycerol and a fatty acyl-CoA.

## Reactions among these elements
1. Dihydroxyacetone phosphate + NADH => Glycerol 3-phosphate + NAD; enzyme: Glycerol-3-phosphate dehydrogenase [NAD(+)], cytoplasmic (GPD1)
2. Gondoyl-CoA + Glycerol 3-phosphate => Coenzyme A + LysoPA(20:1(11Z)/0:0); enzyme: Glycerol-3-phosphate acyltransferase (GNPAT)
3. LysoPA(20:1(11Z)/0:0) + Palmitoleyl-CoA => Coenzyme A + PA(20:1(11Z)/16:1(9Z)); enzyme: 1-Acyl-sn-glycerol-3-phosphate acyltransferase
4. PA(20:1(11Z)/16:1(9Z)) + Water => DG(20:1(11Z)/16:1(9Z)/0:0) + Phosphate; enzyme: Phosphatidate phosphatase
5. DG(20:1(11Z)/16:1(9Z)/0:0) + α-Linolenoyl-CoA => TG(20:1(11Z)/16:1(9Z)/18:3(9Z,12Z,15Z)) + Coenzyme A; enzyme: Diacylglycerol O-acyltransferase

## Proteins
Glycerol-3-phosphate dehydrogenase [NAD(+)], cytoplasmic (GPD1, Q5EA88)

## Metabolites
Coenzyme A; DG(20:1(11Z)/16:1(9Z)/0:0); Dihydroxyacetone phosphate; Glycerol 3-phosphate; Gondoyl-CoA; Hydrogen Ion; LysoPA(20:1(11Z)/0:0); NAD; NADH; PA(20:1(11Z)/16:1(9Z)); Palmitoleyl-CoA; Phosphate; TG(20:1(11Z)/16:1(9Z)/18:3(9Z,12Z,15Z)); Water; α-Linolenoyl-CoA

## References
PMID 16305752, PMID 16276094, PMID 11860120, PMID 19393038, PMID 11827942, PMID 12077321